akk_GCF_018847155.1 (Zhangjyfree/fast-mic-manuscript): pyrimidine deoxyribonucleotide phosphorylation
Organism: an organism or community that the file does not name
8 reactions and 2 genes.

1. ATP:5-hydroxymethyldeoxycytidylate phosphotransferase, EC 2.7.4.12, 2.7.4.13, 2.7.4.9
   ADP + 2'-Deoxy-5-hydroxymethylcytidine-5'-diphosphate <-> H+ + ATP + 5-Hydroxymethyldeoxycytidylate  (cytosol)
   Genes: NZ_CP072024_1_2061
   KEGG R00140; MetaNetX MNXR106406

2. ATP:UMP phosphotransferase, EC 2.7.4.22, 2.7.4.14
   H+ + ATP + UMP <-> ADP + UDP  (cytosol)
   Genes: NZ_CP072024_1_384
   KEGG R00158; MetaNetX MNXR105118

3. ATP:CMP phosphotransferase, EC 2.7.4.22, 2.7.4.14
   H+ + ATP + CMP -> ADP + CDP  (cytosol)
   Genes: NZ_CP072024_1_384
   KEGG R00512; MetaNetX MNXR97047

4. ATP:dCMP phosphotransferase, EC 2.7.4.22, 2.7.4.14
   H+ + ATP + dCMP <-> ADP + dCDP  (cytosol)
   Genes: NZ_CP072024_1_384
   KEGG R01665; MetaNetX MNXR97053

5. ATP:(d)GMP phosphotransferase, EC 2.7.4.12, 2.7.4.13, 2.7.4.9
   H+ + ATP + dGMP <-> ADP + dGDP  (cytosol)
   Genes: NZ_CP072024_1_2061
   KEGG R02090; MetaNetX MNXR97320

6. ATP:dTMP phosphotransferase, EC 2.7.4.12, 2.7.4.13, 2.7.4.9
   H+ + ATP + dTMP <-> ADP + dTDP  (cytosol)
   Genes: NZ_CP072024_1_2061
   KEGG R02094; MetaNetX MNXR97804

7. ATP:dUMP phosphotransferase, EC 2.7.4.12, 2.7.4.13, 2.7.4.9
   H+ + ATP + dUMP <-> ADP + dUDP  (cytosol)
   Genes: NZ_CP072024_1_2061
   KEGG R02098; MetaNetX MNXR105160

8. ATP:deoxynucleoside-phosphate phosphotransferase, EC 2.7.4.12, 2.7.4.13, 2.7.4.9
   ATP + Deoxynucleoside phosphate <-> ADP + Deoxynucleoside diphosphate  (cytosol)
   Genes: NZ_CP072024_1_2061